Transport in Bacillus subtilis subsp. subtilis str. 168
Subsystem of bh1_transposed_filled_constrained (YahyaFarooqi/AntiGEM), a genome-scale metabolic model of Bacillus subtilis subsp. subtilis str. 168. It holds 10 reactions and 14 genes.
The model file names no subsystems; reactions are grouped by the subsystem or pathway that their identifiers have in BiGG, VMH, KEGG or MetaCyc, so a group may be only a fragment of its pathway.

- 3 AMP [extracellular space] + H+ [extracellular space] ⇌ 3 AMP [cytosol] + H+ [cytosol]. 3  AMP transport inout via proton symport, no gene assigned.
- H+ [extracellular space] + L-Phenylalanine [extracellular space] ⇌ H+ [cytosol] + L-Phenylalanine [cytosol]. L phenylalanine reversible transport via proton symport, no gene assigned.
- L Arginine phosphate [extracellular space] + H+ [extracellular space] ⇌ L Arginine phosphate [cytosol] + H+ [cytosol]. L arginine phosphate transport inout via proton symport, no gene assigned.
- Calcium [cytosol] + H+ [extracellular space] ⇌ Calcium [extracellular space] + H+ [cytosol]. Calcium transport inout via proton antiporter, encoded by chaA [BSU07920].
- Iron (Fe3+) [extracellular space] → Iron (Fe3+) [cytosol]. Ferric iron uptake, plasma membrane, encoded by efeU [BSU38280] and efeM [BSU38270] and efeB [BSU38260].
- L-Glutamate [extracellular space] + Sodium [extracellular space] → L-Glutamate [cytosol] + Sodium [cytosol]. Na+/glutamate symport, encoded by tcyP [BSU09130] or gltT [BSU10220].
- Potassium [extracellular space] ⇌ Potassium [cytosol]. Potassium transport via uniport (facilitated diffusion), encoded by kbfO [BSU31322].
- H+ [extracellular space] + Sulfate [extracellular space] → H+ [cytosol] + Sulfate [cytosol]. Sulfate transport in via proton symport, encoded by ybaR [BSU01580] or cysP [BSU15580] or yvdB [BSU34660].
- H+ [extracellular space] + L-Tryptophan [extracellular space] → H+ [cytosol] + L-Tryptophan [cytosol]. L tryptophan reversible transport via proton symport, encoded by trpP [BSU10010].
- D-Glucose [extracellular space] + Phosphoenolpyruvate [cytosol] → D-Glucose 6-phosphate [cytosol] + Pyruvate [cytosol]. D-glucose transport via PEP:Pyr PTS, encoded by ptsG [BSU13890] and ptsH [BSU13900] and ptsI [BSU13910].